EMBL GEMs Elusimicrobium minutum Pei191: Pentose phosphate pathway
Organism: Elusimicrobium minutum Pei191
4 reactions and 3 genes.
The model file names no subsystems; reactions are grouped by the subsystem or pathway that their identifiers have in BiGG, VMH, KEGG or MetaCyc, so a group may be only a fragment of its pathway.

1. Ribose-5-phosphate isomerase, EC 5.3.1.6
   Alpha-D-Ribose 5-phosphate <-> D-Ribulose 5-phosphate  (cytosol)
   Genes: WP_012415284.1

2. Ribulose 5-phosphate 3-epimerase, EC 5.1.3.1
   D-Ribulose 5-phosphate <-> D-Xylulose 5-phosphate  (cytosol)
   Genes: WP_041691438.1

3. Transketolase, EC 2.2.1.1
   Alpha-D-Ribose 5-phosphate + D-Xylulose 5-phosphate <-> Glyceraldehyde 3-phosphate + Sedoheptulose 7-phosphate  (cytosol)
   Genes: WP_012414529.1

4. Transketolase, EC 2.2.1.1
   D-Erythrose 4-phosphate + D-Xylulose 5-phosphate <-> D-Fructose 6-phosphate + Glyceraldehyde 3-phosphate  (cytosol)
   Genes: WP_012414529.1